Folate biosynthesis in Rhodopirellula baltica SH 1
Subsystem of KBase model GCF_000196115.1, a genome-scale metabolic model of Rhodopirellula baltica SH 1. It holds 15 reactions and 14 genes.
The model file names no subsystems; reactions are grouped by the subsystem or pathway that their identifiers have in BiGG, VMH, KEGG or MetaCyc, so a group may be only a fragment of its pathway.

1. 5,6,7,8-tetrahydrobiopterin:NAD+ oxidoreductase (rxn01313_c0), EC 1.5.1.34, 1.6.99.7
   NADH + H+ + Dihydrobiopterin <=> NAD + Tetrahydrobiopterin  (cytosol)
   Genes: RB11550
   KEGG R01793

2. 5,6,7,8-tetrahydrobiopterin:NADP+ oxidoreductase (rxn01314_c0), EC 1.5.1.34
   NADPH + H+ + Dihydrobiopterin <=> NADP + Tetrahydrobiopterin  (cytosol)
   Genes: RB11550
   KEGG R01794

3. chorismate:L-glutamine aminotransferase (rxn01257_c0), EC 2.6.1.85
   L-Glutamine + Chorismate <=> L-Glutamate + ADC  (cytosol)
   Genes: (RB6300 and RB3936) or (RB6300 and RB3936) or RB6753
   KEGG R01716

4. 7,8-dihydropteroate:L-glutamate ligase (ADP-forming) (rxn01603_c0), EC 6.3.2.12, 6.3.2.17
   ATP + L-Glutamate + Dihydropteroate => ADP + Phosphate + H+ + Dihydrofolate  (cytosol)
   Genes: RB6237
   KEGG R02237

5. Tetrahydrofolate:L-glutamate gamma-ligase (ADP-forming) (rxn00689_c0), EC 6.3.2.17
   ATP + L-Glutamate + Tetrahydrofolate => ADP + Phosphate + H+ + THF-L-glutamate  (cytosol)
   Genes: RB6237
   KEGG R00942

6. 4-amino-4-deoxychorismate pyruvate-lyase (rxn03841_c0), EC 4.1.3.38
   ADC => Pyruvate + H+ + ABEE  (cytosol)
   KEGG R05553

7. 2-amino-4-hydroxy-6-hydroxymethyl-7,8-dihydropteridine-diphosphate:4-aminobenzoate 2-amino-4-hydroxydihydropteridine-6-methenyltransferase (rxn02201_c0), EC 2.5.1.15
   ABEE + 2-Amino-4-hydroxy-6-hydroxymethyl-7-8-dihydropteridinediphosphate => PPi + H+ + Dihydropteroate  (cytosol)
   Genes: RB6484
   KEGG R03067

8. 2-amino-4-hydroxy-6-hydroxymethyl-7,8-dihydropteridine:4-aminobenzoate 2-amino-4-hydroxydihydropteridine-6-methenyltransferase (rxn02200_c0), EC 2.5.1.15
   ABEE + 6-hydroxymethyl dihydropterin <=> H2O + Dihydropteroate  (cytosol)
   Genes: RB6484
   KEGG R03066

9. GTP 8,9-hydrolase (rxn00302_c0), EC 3.5.4.16
   H2O + GTP => Formamidopyrimidine nucleoside triphosphate  (cytosol)
   Genes: RB11853
   KEGG R00428

10. formamidopyrimidine nucleoside triphosphate amidohydrolase (rxn03419_c0), EC 3.5.4.16
   H2O + Formamidopyrimidine nucleoside triphosphate <=> Formate + H+ + 2,5-Diaminopyrimidine nucleoside triphosphate  (cytosol)
   Genes: RB11853
   KEGG R05046

11. 2,5-Diaminopyrimidine nucleoside triphosphate mutase (rxn03421_c0), EC 3.5.4.16
   2,5-Diaminopyrimidine nucleoside triphosphate <=> 2,5-Diamino-6-(5'-triphosphoryl-3',4'-trihydroxy-2'-oxopentyl)- amino-4-oxopyrimidine  (cytosol)
   Genes: RB11853
   KEGG R05048

12. 2-Amino-4-hydroxy-6-(erythro-1,2,3-trihydroxypropyl) dihydropteridine triphosphate hydrolase (rxn03174_c0), EC 3.5.4.16
   2,5-Diamino-6-(5'-triphosphoryl-3',4'-trihydroxy-2'-oxopentyl)- amino-4-oxopyrimidine => H2O + 7,8-Dihydroneopterin 3'-triphosphate  (cytosol)
   Genes: RB11853
   KEGG R04639

13. 2-Amino-4-hydroxy-6-(erythro-1,2,3-trihydroxypropyl) dihydropteridine triphosphate phosphohydrolase (alkaline optimum) (rxn03167_c0), EC 3.1.3.1
   3 H2O + 7,8-Dihydroneopterin 3'-triphosphate => 3 Phosphate + 3 H+ + Dihydroneopterin  (cytosol)
   Genes: RB8052 and RB5524 and RB10149 and RB5778 and RB88 and RB1934
   KEGG R04620

14. 2-amino-4-hydroxy-6-(D-erythro-1,2,3-trihydroxypropyl)-7,8-dihydropteridine glycolaldehyde-lyase (rxn02504_c0), EC 4.1.2.25
   Dihydroneopterin => Glycolaldehyde + 6-hydroxymethyl dihydropterin  (cytosol)
   KEGG R03504

15. ATP:2-amino-4-hydroxy-6-hydroxymethyl-7,8-dihydropteridine 6'-pyrophosphotransferase (rxn02503_c0), EC 2.7.6.3
   ATP + 6-hydroxymethyl dihydropterin <=> AMP + H+ + 2-Amino-4-hydroxy-6-hydroxymethyl-7-8-dihydropteridinediphosphate  (cytosol)
   Genes: RB1874
   KEGG R03503

Genes: RB6484, RB11853, RB1874, RB8052, RB5524, RB10149, RB5778, RB88, RB1934, RB11550, RB6300, RB3936, RB6753, RB6237